A KEGG organism pathway
Organism: Salmonella enterica subsp. enterica serovar Tennessee (Prokaryotes > Bacteria > Enterobacteria > Salmonella)
The steps and any description are KEGG's general ones. This genome's genes are matched to them by orthology.

## Reactions
L-Aspartate => L-Asparagine. ATP + L-Aspartate + Ammonia <=> AMP + Diphosphate + L-Asparagine (R00483, EC 6.3.1.1). Catalysed by aspartate--ammonia ligase: SEET0819_03245.
L-Asparagine => L-Aspartate. L-Asparagine + H2O <=> L-Aspartate + Ammonia (R00485, EC 3.5.1.1). Catalysed by L-asparaginase: ansA (SEET0819_13120), ansB (SEET0819_22510); L-asparaginase / beta-aspartyl-peptidase: SEET0819_11205.
3-Cyano-L-alanine => gamma-Glutamyl-beta-cyanoalanine. 3-Cyano-L-alanine + L-Glutamate <=> gamma-Glutamyl-beta-cyanoalanine + H2O (R03970, EC 2.3.2.2). Catalysed by gamma-glutamyltranspeptidase / glutathione hydrolase: ggt (SEET0819_01345).
3-Aminopropiononitrile => gamma-Glutamyl-beta-aminopropiononitrile. 3-Aminopropiononitrile + L-Glutamate <=> gamma-Glutamyl-beta-aminopropiononitrile + H2O (R03971, EC 2.3.2.2). Catalysed by gamma-glutamyltranspeptidase / glutathione hydrolase: ggt.
Dhurrin => (S)-4-Hydroxymandelonitrile. Dhurrin + H2O <=> (S)-4-Hydroxymandelonitrile + beta-D-Glucose (R10035, EC 3.2.1.21). Catalysed by beta-glucosidase: SEET0819_18005.
Glycine <=> L-Serine. 5,10-Methylenetetrahydrofolate + Glycine + H2O <=> Tetrahydrofolate + L-Serine (R00945, EC 2.1.2.1). Catalysed by glycine hydroxymethyltransferase: SEET0819_20230.
Prunasin => Mandelonitrile. Prunasin + H2O <=> Mandelonitrile + D-Glucose (R02558, EC 3.2.1.21). Catalysed by beta-glucosidase: SEET0819_18005.
Amygdalin => Prunasin. Prunasin + D-Glucose <=> Amygdalin + H2O (R02985, EC 3.2.1.21). Catalysed by beta-glucosidase: SEET0819_18005.
Lotaustralin => (2R)-2-Hydroxy-2-methylbutanenitrile. Lotaustralin + H2O <=> (2R)-2-Hydroxy-2-methylbutanenitrile + beta-D-Glucose (R10039, EC 3.2.1.21). Catalysed by beta-glucosidase: SEET0819_18005.
Linamarin => Acetone cyanohydrin. Linamarin + H2O <=> Acetone cyanohydrin + beta-D-Glucose (R10040, EC 3.2.1.21). Catalysed by beta-glucosidase: SEET0819_18005.

This pathway is Cyanoamino acid metabolism - Salmonella enterica subsp. enterica serovar Tennessee.
KEGG pathway senc00460
Class: Metabolism > Metabolism of other amino acids
